1238993.3 (emmamglass/PATHGENN), a genome-scale metabolic model of Mycoplasmoides pneumoniae M129-B7: subsystems with one or two reactions
The model file names no subsystems; reactions are grouped by the subsystem or pathway that their identifiers have in BiGG, VMH, KEGG or MetaCyc, so a group may be only a fragment of its pathway.
Gene identifiers with a prefix, such as mpn:MPN391, appear to be sequence matches in KEGG and can belong to other species.

pyruvate fermentation to acetate and lactate I
1. Pyruvate Dehydrogenase, EC 1.2.1.-, 1.2.1.M10, 1.2.4.1
   NAD + CoA + Pyruvate <=> NADH + CO2 + Acetyl-CoA  (cytosol)
   Genes: mpn:MPN391 or mpn:MPN393 or mpn:MPN392 or mpn:MPN390

molybdenum cofactor biosynthesis
1. Adenylyl-Molybdopterin:Molybdate Molybdate Transferase (Amp-Forming), EC 2.10.1.1
   Molybdate + 5'-O-{[({[(5aR,8R,9aR)-2-amino-4-oxo-6-sulfanyl-7-sulfido-3,5,5a,8,9a,10-hexahydro-4H-pyrano[3,2-g]pteridin-8-yl]methoxy}phosphinato)oxy]phosphinato}adenosine + H+ <=> Mo-molybdopterin + H2O + AMP  (cytosol)
   Genes: iva:Isova_2221 or aai:AARI_04680

Biosynthesis of ansamycins
1. 1-deoxy-1-imino-D-erythrose 4-phosphate synthase, EC 2.2.1.1
   ribose-5-phosphate + Aminofructose 6-phosphate <=> Iminoerythrose 4-phosphate + Sedoheptulose7-phosphate  (cytosol)
   Genes: mpn:MPN082

N-Glycan biosynthesis
1. GDPmannose:dolichyl-phosphate O-beta-D-mannosyltransferase, EC 2.4.1.83
   GDP-mannose + Dolichyl phosphate + H+ <=> Dolichyl phosphate D-mannose + GDP  (cytosol)
   Genes: nir:NSED_09940

Ascorbate and aldarate metabolism
1. rxn07486, EC 2.7.1.69
   L-Ascorbate + Protein N-pros-phosphohistidine <=> L-Ascorbate 6-phosphate + Protein histidine  (cytosol)
   Genes: mpn:MPN494 or mpn:MPN496 or mpn:MPN495

Styrene degradation
1. Acrylamidase, EC 3.5.1.4
   Acrylamide + H2O => Acrylate + NH3  (cytosol)
   Genes: lagg:B0E33_10030

Tryptophan metabolism
1. Indole Acetamide Hydrolase, EC 3.5.1.4
   Indole-3-acetamide + H2O => Indoleacetate + NH3  (cytosol)
   Genes: lagg:B0E33_10030

Aminoacyl-tRNA biosynthesis
1. Glu-Trna(Gln):L-Glutamine Amido-Ligase(Adp-Forming), EC 6.3.5.7
   L-Glutamine + Glu-tRNA(Gln) + H2O + ATP <=> Gln-tRNA(Gln) + ADP + Phosphate + L-Glutamate + H+  (cytosol)
   Genes: mpn:MPN238 or dsa:Desal_1564 or mpn:MPN237
2. Asp-tRNA(Asn):L-glutamine amido-ligase (ADP-forming), EC 6.3.5.6
   Asn-tRNA(Asn) + ADP + Phosphate + L-Glutamate + 2 H+ <=> Asp-tRNA(Asn) + H2O + ATP + L-Glutamine  (cytosol)
   Genes: mpn:MPN238 or dsa:Desal_1564 or mpn:MPN237

Citrate cycle (TCA cycle)
1. Complex_II, EC 1.3.5.1
   Q + Succinate <=> QH2 + Fumarate  (cytosol)
   Genes: lpl:lp_3491

glycerol degradation V
1. Phosphoenolpyruvate:glycerone phosphotransferase, EC 2.7.1.121
   Glycerone + Phosphoenolpyruvate => Pyruvate + Glycerone-phosphate  (cytosol)
   Genes: amy:ADJ76_02425

Nitrogen metabolism
1. ATP:carbamate phosphotransferase, EC 2.7.2.2
   Carbamate + ATP <=> ADP + Carbamoylphosphate  (cytosol)
   Genes: haxi:HAALTHF_04080n or mpn:MPN307
2. Nitrite Reductase (Nad(P)H), EC 1.7.1.4
   2 H2O + 3 NADP + NH3 => 3 NADPH + 4 H+ + Nitrite  (cytosol)

Lipoic acid metabolism
1. ATP:lipoate adenylyltransferase, EC 2.7.7.63
   (R)-Lipoic acid + ATP => PPi + Lipoyl-AMP  (cytosol)
   Genes: mpn:MPN389
2. rxn07585, EC 2.7.7.63
   Lipoyl-AMP + Apoprotein <=> Protein N6-(lipoyl)lysine + AMP + 2 H+  (cytosol)
   Genes: mpn:MPN389

Taurine and hypotaurine metabolism
1. Acetyl-Coa:Phosphate Acetyltransferase, EC 2.3.1.8
   Phosphate + Acetyl-CoA <=> Acetylphosphate + CoA  (cytosol)
   Genes: mpj:MPNE_0501
2. Acetate Kinase (Ec:2.7.2.1), EC 2.7.2.15
   Acetate + ATP <=> ADP + Acetylphosphate  (cytosol)
   Genes: mpn:MPN533

Lysine biosynthesis
1. UDP-N-acetylmuramoyl-L-alanyl-D-glutamyl-meso-2,6-diaminopimeloyl-D-alanyl-D-alanine synthetase, EC 6.3.2.10, 6.3.2.15
   Ala-Ala + UDP-N-acetylmuramoyl-L-alanyl-D-gamma-glutamyl-meso-2-6-diaminopimelate + ATP <=> UDP-N-acetylmuramoyl-L-alanyl-D-glutamyl-6-carboxy-L-lysyl-D-alanyl- D-alanine + ADP + Phosphate + H+  (cytosol)
   Genes: thu:AC731_011185
2. L-2-Aminoadipate:2-oxoglutarate aminotransferase, EC 2.6.1.39
   L-2-Aminoadipate + 2-Oxoglutarate => 2-Oxoadipate + L-Glutamate  (cytosol)

Peptidoglycan biosynthesis
1. Udp-N-Acetylmuramoyl-L-Alanyl-D-Glutamyl-L-Lysine:Alanyl-D-Alanine Ligase (Adp-Forming), EC 6.3.2.10
   UDP-N-acetylmuramoyl-L-alanyl-D-glutamyl-L-lysine + ATP + Ala-Ala <=> UDP-N-acetylmuramoyl-L-alanyl-D-glutamyl-L-lysyl-D-alanyl-D-alanine + ADP + Phosphate + H+  (cytosol)
   Genes: thu:AC731_011185

Starch and sucrose metabolism
1. Protein-N(pai)-phosphohistidine:sugar N(pai)-phosphotransferase, EC 2.7.1.69
   Maltose + Protein N-pros-phosphohistidine <=> maltose-6-phosphate + Protein histidine  (cytosol)
   Genes: sply:Q5A_010075

Terpenoid backbone biosynthesis
1. 2-C-methyl-D-erythritol 2,4-cyclodiphosphate synthase, EC 4.6.1.12
   2-C-methyl-D-erythritol2-4-cyclodiphosphate + CMP => 2-phospho-4--cytidine5-diphospho-2-C-methyl-D-erythritol  (cytosol)
   Genes: tta:Theth_0375

Sphingolipid metabolism
1. Acylneuraminyl hydrolase, EC 3.2.1.18
   Cerebroside + 5-acetamido-3,5-dideoxy-D-glycero-beta-D-galacto-non-2-ulopyranosonate <=> GM4 + H2O  (cytosol)
   Genes: bbp:BBPR_1793

Vitamin B6 metabolism
1. pyridoxine 5'-phosphate synthase, EC 2.6.99.2
   3-Amino-2-oxopropyl phosphate + 1-deoxy-D-xylulose5-phosphate => Pyridoxine phosphate + 2 H2O + Phosphate + H+  (cytosol)
   Genes: tmai:FVE67_08010

beta-Alanine metabolism
1. 3-Hydroxypropionyl-CoA hydro-lyase, EC 4.2.1.116, 4.2.1.17
   3-Hydroxypropanoyl-CoA <=> Acrylyl-CoA + H2O  (cytosol)
   Genes: dex:HWD60_13890

unsaturated, even numbered fatty acid beta-oxidation
1. Atech2, EC 4.2.1.119, 4.2.1.17, 4.2.1.55
   3-Hydroxybutanoyl-CoA <=> H2O + Crotonyl-CoA  (cytosol)
   Genes: dex:HWD60_13890

Chloroalkane and chloroalkene degradation
1. Formaldehyde dehydrogenase, EC 1.2.1.46
   Formaldehyde + H2O + NAD <=> Formate + NADH + 2 H+  (cytosol)
   Genes: strd:NI25_19920
2. cis-3-Chloro-2-propene-1-ol:NAD+ oxidoreductase, EC 1.1.1.1
   cis-3-Chloro-2-propene-1-ol + NAD <=> cis-3-Chloroallyl aldehyde + NADH + H+  (cytosol)
   Genes: phb:HYN04_09505

Glyoxylate and dicarboxylate metabolism
1. Aminomethyltransferase, EC 1.4.4.2, 1.8.1.4, 2.1.2.10
   NAD + Glycine + Tetrahydrofolate <=> NADH + CO2 + NH3 + 5-10-Methylenetetrahydrofolate  (cytosol)
   Genes: mpn:MPN390

superpathway of cytosolic glycolysis (plants), pyruvate dehydrogenase and TCA cycle
1. 2-Oxoglutarate dehydrogenase complex, EC 1.2.1.M9, 1.2.4.2, 1.8.1.4
   NAD + CoA + 2-Oxoglutarate <=> Succinyl-CoA + NADH + CO2  (cytosol)
   Genes: mpn:MPN390

Metabolism of xenobiotics by cytochrome P450
1. Trichloroethanol:NAD+ oxidoreductase, EC 1.1.1.1
   Chloral hydrate + NADH + H+ <=> Trichloroethanol + H2O + NAD  (cytosol)
   Genes: phb:HYN04_09505

Naphthalene degradation
1. Alcohol:Nad+ Oxidoreductase, EC 1.1.1.1
   (2-Naphthyl)methanol + NAD <=> 2-Naphthaldehyde + NADH + H+  (cytosol)
   Genes: phb:HYN04_09505
2. 1-Hydroxymethylnaphthalene:Nad+ Oxidoreductase, EC 1.1.1.1
   1-Naphthalenemethanol + NAD <=> 1-Naphthaldehyde + NADH + H+  (cytosol)
   Genes: phb:HYN04_09505

Tyrosine metabolism
1. 3,4-Dihydroxyphenylglycolaldehyde Reductase, EC 1.1.1.1
   3,4-Dihydroxymandelaldehyde + NADH + H+ <=> 3,4-Dihydroxyphenylethyleneglycol + NAD  (cytosol)
   Genes: phb:HYN04_09505
2. L-Tyrosine Phenol-Lyase (Deaminating; Pyruvate-Forming), EC 4.1.99.2
   H2O + L-Tyrosine => Phenol + NH3 + Pyruvate  (cytosol)

Retinol metabolism
1. Retinol Dehydrogenase, EC 1.1.1.1, 1.1.1.105
   Retinol + NAD <=> Retinal + NADH + H+  (cytosol)
   Genes: phb:HYN04_09505

Tropane, piperidine and pyridine alkaloid biosynthesis
1. L-Lysine:NAD+ 6-oxidoreductase (deaminating), EC 1.4.1.18
   L-Lysine + H2O + NAD => Allysine + NADH + NH3 + H+  (cytosol)

formaldehyde assimilation I (serine pathway)
1. RXN-2802
   2 H2O + Acetyl-CoA => Glyoxalate + CoA + 5 H+  (cytosol)

anaerobic aromatic compound degradation (Thauera aromatica)
1. phenol kinase
   Phenol + Phosphate => Phenylphosphate + H2O  (cytosol)

2-amino-3-carboxymuconate semialdehyde degradation to glutaryl-CoA
1. rxn44063_c
   NAD + 2-Oxoadipate => (3E)-2-oxohex-3-enedioate + NADH + H+  (cytosol)

superpathway of phospholipid biosynthesis I (bacteria)
1. Acyl-Coa:Sn-Glycerol-3-Phosphate 1-O-Acyltransferase, EC 2.3.1.15
   strcoa + Glycerol-3-phosphate => 1-octadecanoyl-sn-glycerol 3-phosphate + CoA  (cytosol)

4-coumarate degradation (anaerobic)
1. 4-hydroxybenzaldehyde dehydrogenase, EC 1.2.1.-
   H2O + p-Hydroxybenzaldehyde + NAD(P)+ => 2 H+ + 4-Hydroxybenzoate + NADH-P-OR-NOP  (cytosol)

iron reduction and absorption
1. RXN-9458.ce
   2 Fe2+ [extracellular] => 2 Fe2+ [cytosol]

Cyanoamino acid metabolism
1. L-cysteine hydrogen-sulfide-lyase (adding HCN), EC 4.4.1.9
   HCN + L-Cysteine => H2S + L-3-Cyanoalanine + H+  (cytosol)
2. 3-CYANOALANINE-HYDRATASE-RXN, EC 4.2.1.65
   H2O + L-3-Cyanoalanine => L-Asparagine  (cytosol)

2-deoxy-D-ribose degradation I
1. rxn46094_c, EC 2.7.1.15
   ATP + Thyminose => DEOXY-RIBOSE-5P + ADP + H+  (cytosol)

C4 photosynthetic carbon assimilation cycle, NAD-ME type
1. L-alanine transport via diffusion (extracellular to periplasm)
   L-Alanine [extracellular] => L-Alanine [cytosol]
2. L-aspartate transport via diffusion (extracellular to periplasm)
   L-Aspartate [extracellular] => L-Aspartate [cytosol]

2'-deoxy-alpha-D-ribose 1-phosphate degradation
1. Deoxyribose-Phosphate Aldolase, EC 4.1.2.4
   DEOXY-RIBOSE-5P => Acetaldehyde + Glyceraldehyde3-phosphate  (cytosol)

Fatty acid biosynthesis
1. Palmitate:CoA ligase (AMP-forming), EC 6.2.1.3
   ATP + CoA + Palmitate => PPi + AMP + H+ + Palmitoyl-CoA  (cytosol)

oxygenic photosynthesis
1. Tpnh-Ferredoxin Reductase, EC 1.18.1.2
   2 Reduced-ferredoxins + NADP + H+ => 2 Oxidized-ferredoxins + NADPH  (cytosol)

superpathway of bacteriochlorophyll a biosynthesis
1. rxn45223_c
   Divinyl chlorophyllide a + 2 ADP + 2 Phosphate + 2 Oxidized-ferredoxins => Divinylprotochlorophyllide + 2 H2O + 2 ATP + 2 Reduced-ferredoxins  (cytosol)

L-lysine degradation IX
1. L-Lysine:Pyruvate Aminotransferase
   Pyruvate + L-Lysine => L-Alanine + Allysine  (cytosol)